pMeOH (Rodri-rf/Metabolic_engineering_weird_tests): Lipopolysaccharide Biosynthesis / Recycling
Organism: Escherichia coli str. K-12 substr. MG1655
72 reactions and 59 genes.
The model file names no subsystems; reactions are grouped by the subsystem or pathway that their identifiers have in BiGG, VMH, KEGG or MetaCyc, so a group may be only a fragment of its pathway.

reaction | equation | compartment | EC | gene rule | PMID
S7PI: Sedoheptulose 7-phosphate isomerase | Sedoheptulose 7-phosphate -> D-Glycero-D-manno-heptose 7-phosphate | cytosol | 5.3.1.28 | gmhA [b0222] | -
GMHEPK: D-glycero-D-manno-heptose 7-phosphate kinase | ATP + D-Glycero-D-manno-heptose 7-phosphate -> ADP + D-Glycero-D-manno-heptose 1,7-bisphosphate + H+ | cytosol | - | hldE [b3052] | -
GMHEPPA: D-glycero-D-manno-heptose 1,7-bisphosphate phosphatase | D-Glycero-D-manno-heptose 1,7-bisphosphate + H2O -> D-Glycero-D-manno-heptose 1-phosphate + Phosphate | cytosol | - | gmhB [b0200] | -
GMHEPAT: D-glycero-D-manno-hepose 1-phosphate adenyltransferase | ATP + D-Glycero-D-manno-heptose 1-phosphate + H+ -> ADP-D-glycero-D-manno-heptose + Diphosphate | cytosol | 2.7.7.70 | hldE [b3052] | -
AGMHE: ADP-D-glycero-D-manno-heptose epimerase | ADP-D-glycero-D-manno-heptose -> ADP-L-glycero-D-manno-heptose | cytosol | 5.1.3.20 | rfaD [b3619] | -
HEPT4: Heptosyltransferase IV (LPS core synthesis) | ADP-L-glycero-D-manno-heptose + Glucosyl-glucosyl-galactosyl-glucosyl-inner core oligosaccharide lipid A -> ADP + Core oligosaccharide lipid A + H+ | cytosol | 2.4.1.56 | waaU [b3623] | -
COLIPAabcpp: Core oligosaccharide lipid A transport via ABC system (periplasm) | ATP [cytosol] + Core oligosaccharide lipid A [cytosol] + H2O [cytosol] -> ADP [cytosol] + Core oligosaccharide lipid A [periplasm] + H+ [cytosol] + Phosphate [cytosol] | several | - | msbA [b0914] | -
O16A4Lpp: O16 anitgen (x4) ligase (periplasm) | Core oligosaccharide lipid A + (O16 antigen)x4 undecaprenyl diphosphate -> H+ + (O16 antigen)x4 core oligosaccharide lipid A + Undecaprenyl diphosphate | periplasm | - | waaL [b3622] | -
O16A4COLIPAabctex: O16 antigen (x4) core oligosaccharide lipid A transport via ABC system (periplasm to extracellular) | ATP [cytosol] + H2O [cytosol] + (O16 antigen)x4 core oligosaccharide lipid A [periplasm] -> ADP [cytosol] + H+ [cytosol] + (O16 antigen)x4 core oligosaccharide lipid A [extracellular space] + Phosphate [cytosol] | several | - | lptG [b4262] and lptF [b4261] and lptC [b3199] and lptB [b3201] and lptA [b3200] and lptD [b0054] and lptE [b0641] | -
COLIPAKpp: Lipid A core kinase (periplasm) | Core oligosaccharide lipid A + Undecaprenyl diphosphate -> Core oligosaccharide lipid A diphosphate + Undecaprenyl phosphate | periplasm | - | lpxT [b2174] | -
COLIPAPabctex: Core oligosaccharide lipid A diphosphate transport via ABC system (periplasm to extracellular) | ATP [cytosol] + Core oligosaccharide lipid A diphosphate [periplasm] + H2O [cytosol] -> ADP [cytosol] + Core oligosaccharide lipid A diphosphate [extracellular space] + H+ [cytosol] + Phosphate [cytosol] | several | - | lptG [b4262] and lptF [b4261] and lptC [b3199] and lptB [b3201] and lptA [b3200] and lptD [b0054] and lptE [b0641] | -
UDCPPtppi: Undecaprenyl phosphate transport (cytoplasm to periplasm) | Undecaprenyl phosphate [periplasm] -> Undecaprenyl phosphate [cytosol] | several | - | - | -
UPLA4FNT: Undecaprenyl phosphate-L-Ara4FN transferase | Undecaprenyl phosphate + Uridine 5''-diphospho-{beta}-4-deoxy-4-formamido-L-arabinose -> Undecaprenyl phosphate-4-amino-4-formyl-L-arabinose + UDP | cytosol | - | arnC [b2254] | -
UPLA4FNF: Undecaprenyl phosphate-L-Ara4FN formylase | H2O + Undecaprenyl phosphate-4-amino-4-formyl-L-arabinose -> Formate + Undecaprenyl phosphate-4-amino-4-deoxy-L-arabinose | cytosol | - | arnD [b2256] | -
ULA4Ntppi: Transport (cytoplasm to periplasm) | Undecaprenyl phosphate-4-amino-4-deoxy-L-arabinose [cytosol] -> Undecaprenyl phosphate-4-amino-4-deoxy-L-arabinose [periplasm] | several | - | arnF [b2258] and arnE [b4544] | -
LA4NTpp: 4-amino-4-deoxy-L-arabinotransferase (LPS lipid A modification, periplasmic face of membrane)) | Core oligosaccharide lipid A + Undecaprenyl phosphate-4-amino-4-deoxy-L-arabinose -> 4-Amino-4-deoxy-L-arabinose modified core oligosaccharide lipid A + Undecaprenyl phosphate | periplasm | - | arnT [b2257] | -
ACOLIPAabctex: Arabinose modified core oligosaccharide lipid A transport via ABC system (periplasm to extracellular) | 4-Amino-4-deoxy-L-arabinose modified core oligosaccharide lipid A [periplasm] + ATP [cytosol] + H2O [cytosol] -> 4-Amino-4-deoxy-L-arabinose modified core oligosaccharide lipid A [extracellular space] + ADP [cytosol] + H+ [cytosol] + Phosphate [cytosol] | several | - | lptG [b4262] and lptF [b4261] and lptC [b3199] and lptB [b3201] and lptA [b3200] and lptD [b0054] and lptE [b0641] | -
ECA4OALpp: Enterobacterial common antigen (x4) O-antigen ligase (periplasm) | Core oligosaccharide lipid A + (enterobacterial common antigen)x4 undecaprenyl-diphosphate -> (enterobacterial common antigen)x4 core oligosaccharide lipid A + H+ + Undecaprenyl diphosphate | periplasm | - | waaL [b3622] | -
ECA4COLIPAabctex: Enterobacterial common antigen (x4) core oligosaccharide lipid A transport via ABC system (periplasm to extracellular) | ATP [cytosol] + (enterobacterial common antigen)x4 core oligosaccharide lipid A [periplasm] + H2O [cytosol] -> ADP [cytosol] + (enterobacterial common antigen)x4 core oligosaccharide lipid A [extracellular space] + H+ [cytosol] + Phosphate [cytosol] | several | - | lptG [b4262] and lptF [b4261] and lptC [b3199] and lptB [b3201] and lptA [b3200] and lptD [b0054] and lptE [b0641] | -
COLIPAabctex: Core oligosaccharide lipid A transport via ABC system (periplasm to extracellular) | ATP [cytosol] + Core oligosaccharide lipid A [periplasm] + H2O [cytosol] -> ADP [cytosol] + Core oligosaccharide lipid A [extracellular space] + H+ [cytosol] + Phosphate [cytosol] | several | - | lptE [b0641] and lptA [b3200] and lptG [b4262] and lptB [b3201] and lptC [b3199] and lptD [b0054] and lptF [b4261] | -
LIPAHT2ex: Core oligosaccharide lipid A:hexadecanoate transferase (n-C16:0) (extracellular membrane) | Core oligosaccharide lipid A + H+ + Hexadecanoate (n-C16:0) -> H2O + Hepta-acylated core oligosaccharide lipid A (E. coli) | extracellular space | - | pagP [b0622] | -
HEPT1: Heptosyltransferase I (LPS core synthesis) | ADP-L-glycero-D-manno-heptose + KDO(2)-lipid (A) -> ADP + H+ + Heptosyl-kdo2-lipidA | cytosol | 2.4 | waaC [b3621] | -
HEPT2: Heptosyltransferase II (LPS core synthesis) | ADP-L-glycero-D-manno-heptose + Heptosyl-kdo2-lipidA -> ADP + H+ + Heptosyl-heptosyl-kdo2-lipidA | cytosol | 2 | waaF [b3620] | -
HEPK1: LPS heptose kinase I (LPS core synthesis) | ATP + Heptosyl-heptosyl-kdo2-lipidA -> ADP + H+ + Phospho-heptosyl-heptosyl-kdo2-lipidA | cytosol | - | waaP [b3630] | -
HEPT3: Heptosyltransferase III (LPS core synthesis) | ADP-L-glycero-D-manno-heptose + Phospho-heptosyl-heptosyl-kdo2-lipidA -> ADP + H+ + Heptosyl-phospho-heptosyl-heptosyl-kdo2-lipidA | cytosol | - | waaQ [b3632] | -
HEPK2: LPS heptose kinase II (LPS core synthesis) | ATP + Heptosyl-phospho-heptosyl-heptosyl-kdo2-lipidA -> ADP + H+ + Phospho-heptosyl-phospho-heptosyl-heptosyl-kdo2-lipidA | cytosol | - | waaY [b3625] | -
MOAT3C: 3-deoxy-D-manno-octulosonic acid transferase III (LPS core biosynthesis) | CMP-3-deoxy-D-manno-octulosonate + Phospho-heptosyl-phospho-heptosyl-heptosyl-kdo2-lipidA -> CMP + H+ + Kdo-phospho-heptosyl-phospho-heptosyl-heptosyl-kdo2-lipidA | cytosol | - | waaZ [b3624] | -
RHAT1: Rhamnosyltransferase I (LPS core biosynthesis) | DTDP-L-rhamnose + Kdo-phospho-heptosyl-phospho-heptosyl-heptosyl-kdo2-lipidA -> DTDP + H+ + Inner core oligosaccharide lipid A (E coli) | cytosol | - | waaS [b3629] | -
GLCTR1: Glucosyltransferase I (LPS core synthesis) | Inner core oligosaccharide lipid A (E coli) + UDPglucose -> Glucosyl-inner core oligosaccharide lipid A + H+ + UDP | cytosol | - | waaG [b3631] | -
GALT1: Galactosyltransferase I (LPS core synthesis) | Glucosyl-inner core oligosaccharide lipid A + UDPglucose -> Galactosyl-glucosyl-inner core oligosaccharide lipid A + H+ + UDP | cytosol | - | waaB [b3628] | -
GLCTR2: Glucosyltransferase II (LPS core synthesis) | Galactosyl-glucosyl-inner core oligosaccharide lipid A + UDPglucose -> Glucosyl-galactosyl-glucosyl-inner core oligosaccharide lipid A + H+ + UDP | cytosol | - | waaO [b3627] | -
GLCTR3: Glucosyltransferase III (LPS core synthesis) | Glucosyl-galactosyl-glucosyl-inner core oligosaccharide lipid A + UDPglucose -> Glucosyl-glucosyl-galactosyl-glucosyl-inner core oligosaccharide lipid A + H+ + UDP | cytosol | - | waaJ [b3626] | -
KDOPS: 3-deoxy -D-manno-octulosonic -acid 8-phosphate synthase | D-Arabinose 5-phosphate + H2O + Phosphoenolpyruvate -> 3-Deoxy-D-manno-octulosonate 8-phosphate + Phosphate | cytosol | 2.5.1.55 | kdsA [b1215] | -
KDOPP: 3-deoxy-manno-octulosonate-8-phosphatase | H2O + 3-Deoxy-D-manno-octulosonate 8-phosphate -> 3-Deoxy-D-manno-2-octulosonate + Phosphate | cytosol | 3.1.3.45 | kdsC [b3198] | -
KDOCT2: 3-deoxy-manno-octulosonate cytidylyltransferase | CTP + 3-Deoxy-D-manno-2-octulosonate -> CMP-3-deoxy-D-manno-octulosonate + Diphosphate | cytosol | 2.7.7.38 | kdsB [b0918] | -
MOAT: 3-deoxy-D-manno-octulosonic acid transferase | CMP-3-deoxy-D-manno-octulosonate + 2,3,2'3'-Tetrakis(beta-hydroxymyristoyl)-D-glucosaminyl-1,6-beta-D-glucosamine 1,4'-bisphosphate -> CMP + H+ + KDO-lipid IV(A) | cytosol | 2.4.99.12 | waaA [b3633] | -
MOAT2: 3-deoxy-D-manno-octulosonic acid transferase | CMP-3-deoxy-D-manno-octulosonate + KDO-lipid IV(A) -> CMP + H+ + KDO(2)-lipid IV(A) | cytosol | 2.4.99.13 | waaA [b3633] | -
EDTXS1: Endotoxin Synthesis (lauroyl transferase) | Dodecanoyl-ACP (n-C12:0ACP) + KDO(2)-lipid IV(A) -> Acyl carrier protein + KDO(2)-lipid IV(A) with laurate | cytosol | 2.3.1.241 | lpxL [b1054] | -
UAGAAT: UDP-N-acetylglucosamine acyltransferase | (R)-3-Hydroxytetradecanoyl-[acyl-carrier protein] + UDP-N-acetyl-D-glucosamine <-> Acyl carrier protein + UDP-3-O-(3-hydroxytetradecanoyl)-N-acetylglucosamine | cytosol | 2.3.1.129 | acpP [b1094] and lpxA [b0181] | -
UHGADA: UDP-3-O-acetylglucosamine deacetylase | H2O + UDP-3-O-(3-hydroxytetradecanoyl)-N-acetylglucosamine -> Acetate + UDP-3-O-(3-hydroxytetradecanoyl)-D-glucosamine | cytosol | 3.5.1.108 | lpxC [b0096] | -
U23GAAT: UDP-3-O-(3-hydroxymyristoyl)glucosamine acyltransferase | (R)-3-Hydroxytetradecanoyl-[acyl-carrier protein] + UDP-3-O-(3-hydroxytetradecanoyl)-D-glucosamine -> Acyl carrier protein + H+ + UDP-2,3-bis(3-hydroxytetradecanoyl)glucosamine | cytosol | 2.3.1.191 | lpxD [b0179] | -
USHD: UDP-sugar hydrolase | H2O + UDP-2,3-bis(3-hydroxytetradecanoyl)glucosamine -> 2 H+ + 2,3-Bis(3-hydroxytetradecanoyl)-beta-D-glucosaminyl 1-phosphate + UMP | cytosol | 3.6.1.54 | lpxH [b0524] | -
LPADSS: Lipid A disaccaride synthase | 2,3-Bis(3-hydroxytetradecanoyl)-beta-D-glucosaminyl 1-phosphate + UDP-2,3-bis(3-hydroxytetradecanoyl)glucosamine -> H+ + Lipid A Disaccharide + UDP | cytosol | 2.4.1.182 | lpxB [b0182] | -
TDSK: Tetraacyldisaccharide 4'kinase | ATP + Lipid A Disaccharide -> ADP + H+ + 2,3,2'3'-Tetrakis(beta-hydroxymyristoyl)-D-glucosaminyl-1,6-beta-D-glucosamine 1,4'-bisphosphate | cytosol | 2.7.1.130 | lpxK [b0915] | -
EDTXS2: Endotoxin Synthesis (myristoyl transferase) | KDO(2)-lipid IV(A) with laurate + Myristoyl-ACP (n-C14:0ACP) -> Acyl carrier protein + KDO(2)-lipid (A) | cytosol | 2.3.1.243 | lpxM [b1855] | -
LIPAabcpp: Lipid A transport via ABC system (periplasm) | ATP [cytosol] + H2O [cytosol] + KDO(2)-lipid (A) [cytosol] -> ADP [cytosol] + H+ [cytosol] + KDO(2)-lipid (A) [periplasm] + Phosphate [cytosol] | several | - | msbA [b0914] | -
PETNT161pp: Phosphoethanolamine transferase (c-C16:1) | KDO(2)-lipid (A) + Phosphatidylethanolamine (dihexadec-9enoyl, n-C16:1) -> 1,2-Diacyl-sn-glycerol (dihexadec-9-enoyl, n-C16:1) + Phosphoethanolamine KDO(2)-lipid (A) | periplasm | - | eptB [b3546] | -
ENLIPAabctex: Phosphoethanolamine lipid A transport via ABC system (periplasm to extracellular) | ATP [cytosol] + Phosphoethanolamine KDO(2)-lipid (A) [periplasm] + H2O [cytosol] -> ADP [cytosol] + Phosphoethanolamine KDO(2)-lipid (A) [extracellular space] + H+ [cytosol] + Phosphate [cytosol] | several | - | lptG [b4262] and lptF [b4261] and lptC [b3199] and lptB [b3201] and lptA [b3200] and lptD [b0054] and lptE [b0641] | -
LIPAabctex: Lipid A transport via ABC system (periplasm to extracellular) | ATP [cytosol] + H2O [cytosol] + KDO(2)-lipid (A) [periplasm] -> ADP [cytosol] + H+ [cytosol] + KDO(2)-lipid (A) [extracellular space] + Phosphate [cytosol] | several | - | lptG [b4262] and lptF [b4261] and lptC [b3199] and lptB [b3201] and lptA [b3200] and lptD [b0054] and lptE [b0641] | -
LIPAHTex: Lipid A:hexadecanoate transferase (n-C16:0) (extracellular membrane) | H+ + Hexadecanoate (n-C16:0) + KDO(2)-lipid (A) -> H2O + Hepta-acylated KDO(2)-lipid (A) | extracellular space | - | pagP [b0622] | -
PETNT181pp: Phosphoethanolamine transferase (c-C16:1) | KDO(2)-lipid (A) + Phosphatidylethanolamine (dioctadec-11-enoyl, n-C18:1) -> 1,2-Diacyl-sn-glycerol (dioctadec-11-enoyl, n-C18:1) + Phosphoethanolamine KDO(2)-lipid (A) | periplasm | - | eptB [b3546] | -
EDTXS3: Endotoxin Synthesis (palmitoleoyl ACP) | Cis-hexadec-9-enoyl-[acyl-carrier protein] (n-C16:1) + KDO(2)-lipid IV(A) -> Acyl carrier protein + KDO(2)-lipid IV(A) with palmitoleoyl | cytosol | - | lpxP [b2378] | -
EDTXS4: Endotoxin Synthesis (myristoyl transferase) | KDO(2)-lipid IV(A) with palmitoleoyl + Myristoyl-ACP (n-C14:0ACP) -> Acyl carrier protein + Cold adapted KDO(2)-lipid (A) | cytosol | - | lpxM [b1855] | -
LIPACabcpp: Lipid (cold) A transport via ABC system (periplasm) | ATP [cytosol] + H2O [cytosol] + Cold adapted KDO(2)-lipid (A) [cytosol] -> ADP [cytosol] + H+ [cytosol] + Cold adapted KDO(2)-lipid (A) [periplasm] + Phosphate [cytosol] | several | - | msbA [b0914] | -
CLIPAabctex: Cold lipid A transport via ABC system (periplasm to extracellular) | ATP [cytosol] + H2O [cytosol] + Cold adapted KDO(2)-lipid (A) [periplasm] -> ADP [cytosol] + H+ [cytosol] + Cold adapted KDO(2)-lipid (A) [extracellular space] + Phosphate [cytosol] | several | - | lptG [b4262] and lptF [b4261] and lptC [b3199] and lptB [b3201] and lptA [b3200] and lptD [b0054] and lptE [b0641] | -
ECAtpp: Enterobacterial common antigen transferase (flippase, cytoplasm to periplasm) | Undecaprenyl-diphospho N-acetylglucosamine-N-acetylmannosaminuronate-N-acetamido-4,6-dideoxy-D-galactose [cytosol] -> Undecaprenyl-diphospho N-acetylglucosamine-N-acetylmannosaminuronate-N-acetamido-4,6-dideoxy-D-galactose [periplasm] | several | - | wzxE [b3792] | -
ECAP1pp: Enterobacterial common antigen polymerase (periplasm) | 2 Undecaprenyl-diphospho N-acetylglucosamine-N-acetylmannosaminuronate-N-acetamido-4,6-dideoxy-D-galactose -> (enterobacterial common antigen)x2 undecaprenyl-diphosphate + H+ + Undecaprenyl diphosphate | periplasm | - | wzzE [b3785] and wzyE [b3793] | -
ECAP2pp: Enterobacterial common antigen polymerase (periplasm) | (enterobacterial common antigen)x2 undecaprenyl-diphosphate + Undecaprenyl-diphospho N-acetylglucosamine-N-acetylmannosaminuronate-N-acetamido-4,6-dideoxy-D-galactose -> (enterobacterial common antigen)x3 undecaprenyl-diphosphate + H+ + Undecaprenyl diphosphate | periplasm | - | wzzE [b3785] and wzyE [b3793] | -
ECAP3pp: Enterobacterial common antigen polymerase (periplasm) | (enterobacterial common antigen)x3 undecaprenyl-diphosphate + Undecaprenyl-diphospho N-acetylglucosamine-N-acetylmannosaminuronate-N-acetamido-4,6-dideoxy-D-galactose -> (enterobacterial common antigen)x4 undecaprenyl-diphosphate + H+ + Undecaprenyl diphosphate | periplasm | - | wzzE [b3785] and wzyE [b3793] | -
O16AT: Rhamanosyl-N-acetylglucosamyl-undecaprenyl diphosphate O-acetyltransferase (LPS O16 antigen biosynthesis) | Acetyl-CoA + Rhamanosyl-N-acetylglucosamyl-undecaprenyl diphosphate -> O-acetyl-rhamanosyl-N-acetylglucosamyl-undecaprenyl diphosphate + CoA | cytosol | - | wbbJ [b2033] | -
O16GLCT1: Glucosyltransferase I (LPS O16 antigen biosynthesis) | O-acetyl-rhamanosyl-N-acetylglucosamyl-undecaprenyl diphosphate + UDPglucose -> Glucosyl-O-acetyl-rhamanosyl-N-acetylglucosamyl-undecaprenyl diphosphate + H+ + UDP | cytosol | - | wbbK [b2032] | -
O16GALFT: Galactofuranosyltransferase (LPS O16 antigen biosynthesis) | Glucosyl-O-acetyl-rhamanosyl-N-acetylglucosamyl-undecaprenyl diphosphate + UDP-D-galacto-1,4-furanose -> Galactofuranosyl-glucosyl-O-acetyl-rhamanosyl-N-acetylglucosamyl-undecaprenyl diphosphate + H+ + UDP | cytosol | - | wbbI [b2034] | -
O16GLCT2: Glucosyltransferase II (LPS O16 antigen biosynthesis) | Galactofuranosyl-glucosyl-O-acetyl-rhamanosyl-N-acetylglucosamyl-undecaprenyl diphosphate + UDPglucose -> H+ + O16 antigen undecaprenyl diphosphate + UDP | cytosol | - | - | -
O16AUNDtpp: O16 antigen (flippase, cytoplasm to periplasm) | O16 antigen undecaprenyl diphosphate [cytosol] -> O16 antigen undecaprenyl diphosphate [periplasm] | several | - | rfbX [b2037] | -
O16AP2pp: O16 antigen polymerase (periplasm) | (O16 antigen)x2 undecaprenyl diphosphate + O16 antigen undecaprenyl diphosphate -> H+ + (O16 antigen)x3 undecaprenyl diphosphate + Undecaprenyl diphosphate | periplasm | - | wzzB [b2027] and wbbH [b2035] | -
O16AP3pp: O16 antigen polymerase (periplasm) | (O16 antigen)x3 undecaprenyl diphosphate + O16 antigen undecaprenyl diphosphate -> H+ + (O16 antigen)x4 undecaprenyl diphosphate + Undecaprenyl diphosphate | periplasm | - | wzzB [b2027] and wbbH [b2035] | -
O16AP1pp: O16 antigen polymerase (periplasm) | 2 O16 antigen undecaprenyl diphosphate -> H+ + (O16 antigen)x2 undecaprenyl diphosphate + Undecaprenyl diphosphate | periplasm | - | wzzB [b2027] and wbbH [b2035] | -
UDPGDC: UDP-glucuronate C-4'' decarboxylase | NAD+ + UDP-D-glucuronate -> CO2 + NADH + UDP-4-keto-pyranose | cytosol | 1.1.1.305 | arnA [b2255] | -
UDPKAAT: UDP-4''-ketopentose:UDP-4-amino-4-deoxy-L-arabinose aminotransferase | L-Glutamate + UDP-4-keto-pyranose <-> 2-Oxoglutarate + Uridine 5''-diphospho-{beta}-4-deoxy-4-amino-L-arabinose | cytosol | 2.6.1.87 | arnB [b2253] | -
ULA4NFT: UDP-L-Ara4N formyltransferase | 10-Formyltetrahydrofolate + Uridine 5''-diphospho-{beta}-4-deoxy-4-amino-L-arabinose -> H+ + 5,6,7,8-Tetrahydrofolate + Uridine 5''-diphospho-{beta}-4-deoxy-4-formamido-L-arabinose | cytosol | 2.1.2.13 | arnA [b2255] | -
K2L4Aabctex: KDO(2)-lipid IV A transport via ABC system (periplasm to extracellular) | ATP [cytosol] + H2O [cytosol] + KDO(2)-lipid IV(A) [periplasm] -> ADP [cytosol] + H+ [cytosol] + KDO(2)-lipid IV(A) [extracellular space] + Phosphate [cytosol] | several | - | lptG [b4262] and lptF [b4261] and lptC [b3199] and lptB [b3201] and lptA [b3200] and lptD [b0054] and lptE [b0641] | -
3HBZCT: 3-hydroxybenzoyl-CoA thioesterase | 3-hydroxybenzoyl-CoA + H2O -> 3-Hydroxybenzoate + CoA | cytosol | - | entH [b0597] | -

Genes: waaA, lpxH, lpxB, lpxK, kdsB, lpxL, lpxM, lpxP, gmhB, gmhA, rfaD, hldE, kdsA, kdsC, lpxD, lpxC, acpP, lpxA, wbbK, wzzB, wbbH, waaL, pagP, waaG, msbA, wzzE, wzyE, waaJ, waaU, arnT, wzxE, wbbJ, wbbI, rfbX, arnA, arnB, arnC, arnD, arnF, arnE, waaC, waaF, waaZ, waaS, waaB, waaO, waaP, waaQ, waaY, eptB, lptG, lptF, lptC, lptB, lptA, lptD, lptE, lpxT, entH